octanoyl-[acyl-carrier protein] biosynthesis (mitochondria, yeast) in Megasphaera elsdenii
Subsystem of Generated by homology with MetaCyc database (JunGeng/Microbiota-D3), a genome-scale metabolic model of Megasphaera elsdenii. It holds 3 reactions and 3 genes.

1. malonyl CoA-acyl carrier protein transacylase;[acyl-carrier-protein] S-malonyltransferase;[acp] S-malonyltransferase;malonyl-CoA:ACP transacylase;[acyl-carrier protein] S-malonyltransferase;malonyl CoA-acyl carrier protein transacylase, mitochondrial;malonyl-CoA:[acyl-carrier protein] S-malonyltransferase (MALONYL-COA-ACP-TRANSACYL-RXN), EC 2.3.1.86, 2.3.1.85, 2.3.1.39
   Acyl carrier protein + malonyl-CoA => coenzyme A + Malonyl-acyl-carrierprotein-  (system)
   Genes: WP_036202221.1

2. acetoacetyl-[acp] reductase;acetoacyl-[acp] reductase;acetoacetyl-[acyl-carrier-protein]:NADPH+ oxidoreductase;acetoacetyl-[acyl-carrier protein] reductase;3-oxoacyl-[acyl-carrier-protein] reductase (RXN-9514), EC 2.3.1.86, 2.3.1.85, 1.1.1.100
   Acetoacetyl-ACP + NADPH + H+ => Beta-3-hydroxybutyryl-ACPs + NADP+  (system)
   Genes: WP_014015040.1

3. 3-hydroxyacyl-ACP dehydratase, mitochondrial;(3R)-3-hydroxybutanoyl-[acyl-carrier-protein] dehydrase;(R)-3-hydroxybutanoyl-[acyl-carrier protein] hydro-lyase;(R)-3-hydroxybutanoyl-[acp] dehydratase;(3R)-3-hydroxybutanoyl-[acyl-carrier protein] dehydratase (4.2.1.58-RXN), EC 2.3.1.86, 2.3.1.85, 4.2.1.59
   Beta-3-hydroxybutyryl-ACPs => Crotonyl-ACPs + H2O  (system)
   Genes: WP_014015064.1

Genes: WP_014015064.1, WP_036202221.1, WP_014015040.1